mergedModel (LewisLabUCSD/celegans_reconciliation): glycerolipid metabolism
Organism: Caenorhabditis elegans
9 reactions and 3 genes.

1. Glycerol-1-phosphatase (R_GLYCEROL_1_PHOSPHATASE_RXN_c)
   H2O + Glycerol 3-phosphate ⇌ Glycerol + Phosphate  (cytosol)
   Note: Synonyms: none
citations:

2. RXN909 108 m (R_RXN909_108_m)
   2 H+ + NADH + D-glycerate → H2O + D-Glyceraldehyde + NAD+  (mitochondrion)
   Genes: alh-9 [WBGene00000115]
   Note: Synonyms: none
proteins: F01F1.6
citations:

3. triacylglycerol lipase (R_TRIACYLGLYCEROL_LIPASE_RXN_c)
   H2O + triacylglycerol → H+ + R total + diacylglycerol  (cytosol)
   Note: Synonyms: lipase (ambiguous), butyrinase, tributyrinase, Tween hydrolase, steapsin, triacetinase, tributyrin esterase, Tweenase, amno                              ,N,-AP, Takedo 1969-4-9, Meito MY 30, Tweenesterase, GA 56, capalase L, triglyceride hydrolase, triolein hydrolase, tween-hydrolyzing                              esterase, amano CE, cacordase, triglyceridase, triacylglycerol ester hydrolase, amano P, amano AP, PPL, glycerol-ester hydrolase, GEH,                              meito Sangyo OF lipase, hepatic lipase, lipazin, post-heparin plasma protamine-resistant lipase, salt-resistan

4. RXN 1602 c (R_RXN_1602_c)
   H2O + diacylglycerol → 2-monoacylglycerol + fatty acid  (cytosol)
   Note: Synonyms: none
citations:

5. RXN 1603 c (R_RXN_1603_c)
   2-monoacylglycerol → 1-monoacylglycerol  (cytosol)
   Note: Synonyms: none
Spontaneous reaction
citations:

6. acylglycerol lipase (R_3_1_1_23_RXN_c)
   H2O + 1-monoacylglycerol → Glycerol + H+ + fatty acid  (cytosol)
   Note: Synonyms: monoacylglycerol lipase, monoacylglycerolipase, monoglyceride lipase, monoglyceride hydrolase, fatty acyl monoester lipase,                          monoacylglycerol hydrolase, monoglyceridyllipase, monoglyceridase
citations:

7. ATP:(R)-glycerate 3-phosphotransferase (R_RXN909_109_m)
   ATP + D-glycerate → 2 H+ + ADP + 3-Phospho-D-glycerate  (mitochondrion)
   Genes: C13B9.2 [WBGene00015733]
   Note: Synonyms: none
proteins: C13B9.2
citations:

8. Glycerol:NAD+ oxidoreductase (R_RXN909_107_c)
   D-Glyceraldehyde + H+ + NADH → Glycerol + NAD+  (cytosol)
   Genes: Y39G8B.1 [WBGene00012722]
   Note: Synonyms: none
proteins: MONOMER909-3259
citations:

9. ATP:(R)-glycerate 3-phosphotransferase (R_RXN909_109_c)
   ATP + D-glycerate → 2 H+ + ADP + 3-Phospho-D-glycerate  (cytosol)
   Genes: C13B9.2 [WBGene00015733]
   Note: Synonyms: none
proteins: C13B9.2
citations:

Genes: alh-9, C13B9.2, Y39G8B.1